Starch and sucrose metabolism in Porphyromonas uenonis DSM 23387
Subsystem of AGORA 1.03 Porphyromonas uenonis DSM 23387, a genome-scale metabolic model of Porphyromonas uenonis DSM 23387. It holds 9 reactions and 7 genes.

1. glycogen phosphorylase
   Glycogen + phosphate -> D-Glucose 1-phosphate  (cytosol)
   Genes: g.242244.CDS.760

2. 3 phospho D glyceroyl phosphate alpha D glucose 1 phosphate 6 phosphotransferase
   3-Phospho-D-glyceroyl phosphate + D-Glucose 1-phosphate <-> 3-Phospho-D-glycerate + Alpha-D-Glucose 1,6-bisphosphate  (cytosol)
   Genes: g.242244.CDS.237

3. maltose trehalose isomerase, EC 5.4.99.16
   Trehalose <-> Maltose  (cytosol)
   Genes: g.242244.CDS.1298 or g.242244.CDS.1025

4. Amylomaltase (maltotriose), EC 2.4.1.25
   Maltose + maltotriose -> D-glucose + Maltotetraose  (cytosol)
   Genes: g.242244.CDS.851

5. Amylomaltase (maltotetraose), EC 2.4.1.25
   Maltose + Maltotetraose -> D-glucose + maltopentaose  (cytosol)
   Genes: g.242244.CDS.851

6. Amylomaltase (maltopentaose), EC 2.4.1.25
   Maltose + maltopentaose -> D-glucose + Maltohexaose  (cytosol)
   Genes: g.242244.CDS.851

7. Amylomaltase (maltohexaose), EC 2.4.1.25
   Maltose + Maltohexaose -> D-glucose + maltoheptaose  (cytosol)
   Genes: g.242244.CDS.851

8. Alpha-Glucosidase, EC 3.2.1.20
   H2O + Maltose -> 2 D-glucose  (cytosol)
   Genes: g.242244.CDS.1413

9. maltose O-acetyltransferase, EC 2.3.1.79
   Acetyl-CoA + Maltose <-> Acetyl-maltose + CoA  (cytosol)
   Genes: g.242244.CDS.1090